One subsystem of The Consensus Genome-Scale Metabolic Model of Yeast (hongzhonglu/digital_cell_course), a genome-scale metabolic model of Saccharomyces cerevisiae S288C: 6 reactions and 2 genes.

1. catalase, EC 1.11.1.6
   2 hydrogen peroxide → 2 H2O + oxygen  (cytoplasm)
   Genes: CTT1
   Evidence: PMID 3536508
   Note: KEGG ID curated (PR #220)

2. formate dehydrogenase, EC 1.2.1.2
   formate + NAD → CO2 + NADH  (cytoplasm)
   Genes: FDH1

3. 2-phosphoglycolate phosphohydrolase, EC 3.1.3.18
   H2O + 2-phosphoglycolate → phosphate + glycolate  (cytoplasm)
   Note: added after the Biolog update (PR #149); rhea:14369;2-phosphoglycolate_P Source

4. 3-oxalomalate glyoxylate-lyase (oxaloacetate-forming), EC 4.1.3.13
   3-oxalomalate(3-) ⇌ glyoxylate + oxaloacetate  (cytoplasm)
   Note: added after the Biolog update (PR #149); rhea:22032;3-oxalomalate(3-)_C Source

5. seed:rxn00681
   CoA + H+ + 2-hydroxyglutarate ⇌ glyoxylate + H2O + propionyl-CoA  (cytoplasm)
   Note: metabolites observed in metabolomics data (PR #156) | model.S(400,3932) curated (PR #222) | model.S(601,3932) curated (PR #222) | model.S(610,3932) curated (PR #222)

6. malate/beta-methylmalate synthase, EC 2.3.3.-
   glyoxylate + H2O + propionyl-CoA → CoA + H+ + (2R,3S)-3-methylmalate  (cytoplasm)
   Note: metabolites observed in metabolomics data (PR #156)

Subsystem: Glyoxylate and dicarboxylate metabolism